pyrimidine conversions in Candidatus Blochmanniella floridana
Subsystem of Blochmannia_floridanus_SEED_model (yw595/SEED), a genome-scale metabolic model of Candidatus Blochmanniella floridana. It holds 16 reactions and 8 genes.

1. ATP:CMP phosphotransferase, EC 2.7.4.14, 2.7.4.25
   ATP + CMP ⇌ ADP + CDP  (cytosol)
   Genes: peg.361

2. ATP:nucleoside-diphosphate phosphatransferase, EC 2.7.4.6
   ATP + CDP ⇌ ADP + CTP  (cytosol)
   Genes: peg.503

3. UTP:ammonia ligase(ADP-forming), EC 6.3.4.2
   ATP + NH3 + UTP ⇌ ADP + Phosphate + CTP + 2 H+  (cytosol)
   Genes: peg.149

4. ATP:nucleoside-diphosphate phosphatransferase, EC 2.7.4.6
   ATP + IDP ⇌ ADP + ITP  (cytosol)
   Genes: peg.503

5. Uridine:orthophosphate ribosyltransferase, EC 2.4.2.3
   Phosphate + H+ + Uridine ⇌ Uracil + Ribose 1-phosphate  (cytosol)
   Genes: peg.583

6. UMP:pyrophosphate phosphoribosyltransferase, EC 2.4.2.9
   Uracil + PRPP → PPi + UMP  (cytosol)
   Genes: peg.490

7. ATP:thymidine 5'-phosphotransferase, EC 2.7.1.21
   ATP + Thymidine ⇌ ADP + dTMP  (cytosol)
   Genes: peg.410

8. ATP:dTMP phosphotransferase, EC 2.7.4.9
   ATP + dTMP ⇌ ADP + dTDP  (cytosol)
   Genes: peg.381

9. ATP:nucleoside-diphosphate phosphatransferase, EC 2.7.4.6
   ATP + dTDP ⇌ ADP + TTP  (cytosol)
   Genes: peg.503

10. TRDR, EC 1.8.1.9
   NADPH + H+ + trdox ⇌ NADP + trdrd  (cytosol)
   Genes: peg.367

11. ATP:CMP phosphotransferase, EC 2.7.4.14, 2.7.4.25
   ATP + dCMP ⇌ ADP + dCDP  (cytosol)
   Genes: peg.361

12. ATP:nucleoside-diphosphate phosphatransferase, EC 2.7.4.6
   ATP + dCDP ⇌ ADP + dCTP  (cytosol)
   Genes: peg.503

13. ATP:nucleoside-diphosphate phosphatransferase, EC 2.7.4.6
   ATP + dUDP ⇌ ADP + dUTP  (cytosol)
   Genes: peg.503

14. ATP:deoxyuridine 5'-phosphotransferase, EC 2.7.1.21
   ATP + Deoxyuridine ⇌ ADP + dUMP  (cytosol)
   Genes: peg.410

15. ATP:nucleoside-diphosphate phosphatransferase, EC 2.7.4.6
   ATP + UDP ⇌ ADP + UTP  (cytosol)
   Genes: peg.503

16. UTP:ammonia ligase(ADP-forming), EC 6.3.4.2
   H2O + ATP + L-Glutamine + UTP → ADP + Phosphate + L-Glutamate + CTP + 2 H+  (cytosol)
   Genes: peg.149